Brevinemataceae_MAG_02_testmultiplegenomes (TheMEMOLab/SalmonMicrobialGenomeAtlas_SMGA): Reactions with no subsystem
Organism: an organism or community that the file does not name
6 reactions and 1 gene.

- ADP [cytosol] + 4 H+ [extracellular space] + phosphate [cytosol] -> ATP [cytosol] + H2O [cytosol] + 3 H+ [cytosol]. ATP synthase (four protons for one ATP), no gene assigned.
- 2 Fe2+ + H+ + NAD+ <-> 2 Fe3+ + NADH in the cytosol. Fe2 NAD oxidoreductase, no gene assigned.
- 0.00280616 10-Formyltetrahydrofolate + 0.00280616 2-Demethylmenaquinone 8 + 0.00280616 5-Methyltetrahydrofolate + 0.00280616 acyl carrier protein + 0.0250106 Peptidoglycan polymer (n subunits) + 0.00280616 Adenosylcobalamin + 0.427934 L-alanine + 0.00280616 S-Adenosyl-L-methionine + 0.246697 L-arginine + 0.200831 L-asparagine + 0.200831 L-aspartate + 40.1102 ATP + 0.00280616 Biotin + 0.00280616 calcium(2+) + 0.00280616 Chloride + 0.0311453 cardiolipin (tetraoctadecanoyl, n-C18:0) + 0.00280616 CoA + 0.00280616 Co2+ + 0.0250106 core oligosaccharide lipid A + 0.0841036 CTP + 0.00280616 Cu2+ + 0.0761465 L-cysteine + 0.0225939 dATP + 0.0094542 dCTP + 0.0094542 dGTP + DNA replication + 0.0225939 dTTP + 0.00280616 FAD + 0.00280616 Fe2+ + 0.00280616 Fe3+ + 0.00280616 FMN + 0.219088 L-glutamine + 0.219088 L-glutamate + 0.50987 Glycine + 0.00280616 Reduced glutathione + 0.135407 GTP + 35.5403 H2O + 0.0792636 L-histidine + 0.241799 L-isoleucine + 0.00280616 potassium + 0.375389 L-leucine + 0.285438 L-lysine + 0.127801 L-methionine + 0.00280616 magnesium + 0.00280616 Mn2+ + 0.00280616 Menaquinone 8 + 0.00280616 NAD+ + 0.00280616 NADP+ + 0.0311453 phosphatidylethanolamine (dioctadecanoyl, n-C18:0) + 0.0311453 Phosphatidylglycerol (dioctadecanoyl, n-C18:0) + 0.154519 L-phenylalanine + 0.00280616 Protoheme + 0.184355 L-proline + Protein biosynthesis + 0.00280616 Putrescine + 0.00280616 Pyridoxal 5-phosphate + 0.00280616 Ubiquinone-8 + 0.00280616 Riboflavin + RNA transcription + 0.179456 L-serine + 0.00280616 Siroheme + 0.00280616 sulfate + 0.00280616 Spermidine + 0.00280616 5,6,7,8-Tetrahydrofolate + 0.00280616 Thiamine diphosphate + 0.211073 L-threonine + 0.0472019 L-tryptophan + 0.120677 L-tyrosine + 0.00280616 UDP-N-acetyl-alpha-D-glucosamine(2-) + 0.0250106 Undecaprenyl diphosphate + 0.0908319 UTP + 0.352233 L-valine + 0.00280616 Zinc -> 0.0250106 Peptidoglycan polymer (n-1 subunits) + 40 ADP + 0.00280616 apoprotein + Produced biomass + 0.00280616 Cobinamide + 0.00280616 5,6-Dimethylbenzimidazole + 40 H+ + 39.9972 phosphate + 0.484614 Diphosphate in the cytosol. bio1, no gene assigned.
- H+ + Menaquinone 8 + NADH -> Menaquinol 8 + NAD+ in the cytosol. NADH dehydrogenase (menaquinone-8 & 0 protons), encoded by Brevinemataceae_MAG_02__testmultiplegenomes.RAST.CDS.819.
- H+ + NADH + Ubiquinone-8 -> NAD+ + Ubiquinol-8 in the cytosol. NADH dehydrogenase (ubiquinone-8 ), encoded by Brevinemataceae_MAG_02__testmultiplegenomes.RAST.CDS.819.
- 2-Demethylmenaquinone 8 + H+ + NADH -> 2-Demethylmenaquinol 8 + NAD+ in the cytosol. NADH dehydrogenase (demethylmenaquinone-8 & 0 protons), encoded by Brevinemataceae_MAG_02__testmultiplegenomes.RAST.CDS.819.